Carbon fixation in photosynthetic organisms - Rhizobium sp. ACO-34A
KEGG pathway rhia00710
Organism: Rhizobium sp. ACO-34A (Prokaryotes > Bacteria > Alphaproteobacteria > Rhizobium)
Derived from the reference map by orthology, which does not show that the pathway is active here.
Only part of this genome's gene assignments is listed here.
Class: Metabolism > Energy metabolism

Reactions
  CO2 + D-Ribulose 1,5-bisphosphate => 3-Phospho-D-glycerate. D-Ribulose 1,5-bisphosphate + CO2 + H2O <=> 2 3-Phospho-D-glycerate (R00024, EC 4.1.1.39). Catalysed by ribulose-bisphosphate carboxylase large chain: rbcL (ACO34A_18255).
  Oxaloacetate => Phosphoenolpyruvate. ATP + Oxaloacetate <=> ADP + Phosphoenolpyruvate + CO2 (R00341, EC 4.1.1.49). Catalysed by phosphoenolpyruvate carboxykinase (ATP): ACO34A_00170.
